Nicotinate and nicotinamide metabolism in Chlamydia trachomatis serovar D (strain D-EC)
Subsystem of Path2Models BMID000000142202, a genome-scale metabolic model of Chlamydia trachomatis serovar D (strain D-EC). It holds 4 reactions and 2 genes.
The model assigns no subsystems; reactions are grouped by the KEGG pathway of their KEGG reaction, so a group may be only a fragment of its pathway. Arrows are two-way because the pipeline did not curate directions.

1. Nicotinate D-ribonucleotide phosphohydrolase (MNXR3870_i), EC 3.1.3.5
   nicotinate beta-D-ribonucleotide + H2O <=> beta-D-ribosylnicotinate + phosphate  (intracellular)
   Genes: CTDEC_0218

2. NADP+ 2'-phosphohydrolase (MNXR3767_i), EC 3.1.3.-
   H2O + NADP(+) <=> NAD(+) + phosphate  (intracellular)

3. NAD+ phosphohydrolase (MNXR3745_i), EC 3.6.1.22, 3.6.1.9, 6.5.1.2
   H2O + NAD(+) <=> 2 H(+) + AMP + beta-nicotinamide D-ribonucleotide  (intracellular)

4. Nicotinamide ribonucleotide phosphohydrolase (MNXR15016_i), EC 3.1.3.5
   H2O + beta-nicotinamide D-ribonucleotide <=> beta-nicotinamide D-riboside + phosphate  (intracellular)
   Genes: CTDEC_0218 or MetaCyc_GJU4_229_MONOMER

Genes: CTDEC_0218, MetaCyc_GJU4_229_MONOMER